Steroid biosynthesis in an organism or community that the file does not name
Subsystem of rk_C_griseus (natJimenez/eukaryo_methods), a genome-scale metabolic model of an organism or community that the file does not name. It holds 27 reactions and 28 genes.
The model file names no subsystems; reactions are grouped by the subsystem or pathway that their identifiers have in BiGG, VMH, KEGG or MetaCyc, so a group may be only a fragment of its pathway.

1. farnesyl-diphosphate:farnesyl-diphosphate farnesyltransferase (MNXR146156), EC 2.5.1.21, 2.5.1.96, 2.5.1.103
   2 trans,trans-Farnesyl diphosphate <-> Diphosphate + Presqualene diphosphate  (system)
   Genes: EGW10357.1
   Note: Included by getKEGGModelForOrganism (using HMMs)

2. presqualene-diphosphate diphosphate-lyase (reducing, squalene-forming) (MNXR146469), EC 1.3.1.96, 2.5.1.21
   NADPH + H+ + Presqualene diphosphate <-> NADP+ + Diphosphate + Squalene  (system)
   Genes: EGW10357.1
   Note: Included by getKEGGModelForOrganism (using HMMs)

3. (S)-2,3-Epoxysqualene mutase (cyclizing, lanosterol-forming) (MNXR101117), EC 5.4.99.7
   (S)-2,3-Epoxysqualene <-> Lanosterol  (system)
   Genes: EGV98031.1
   Note: Included by getKEGGModelForOrganism (using HMMs)

4. lanosterol,[reduced NADPH---hemoprotein reductase]:oxygen oxidoreductase (14-methyl cleaving) (MNXR145447), EC 1.14.14.154
   3 Oxygen + Lanosterol + 3 [Reduced NADPH---hemoprotein reductase] <-> 4 H2O + Formate + 3 [Oxidized NADPH---hemoprotein reductase] + 4,4-Dimethyl-5alpha-cholesta-8,14,24-trien-3beta-ol  (system)
   Genes: EGV95701.1
   Note: Included by getKEGGModelForOrganism (using HMMs)

5. 4,4-dimethyl-5a-cholesta-8,24-dien-3b-ol:NADP+ D14-oxidoreductase (MNXR149263), EC 1.3.1.70
   NADP+ + 14-Demethyllanosterol <-> NADPH + H+ + 4,4-Dimethyl-5alpha-cholesta-8,14,24-trien-3beta-ol  (system)
   Genes: EGV92500.1 or EGW12250.1
   Note: Included by getKEGGModelForOrganism (using HMMs)

6. obtusifoliol,[reduced NADPH---hemoprotein reductase]:oxygen oxidoreductase (14-methyl cleaving) (MNXR145826), EC 1.14.14.154
   3 Oxygen + Obtusifoliol + 3 [Reduced NADPH---hemoprotein reductase] <-> 4 H2O + Formate + 3 [Oxidized NADPH---hemoprotein reductase] + 4alpha-Methyl-5alpha-ergosta-8,14,24(28)-trien-3beta-ol  (system)
   Genes: EGV95701.1
   Note: Included by getKEGGModelForOrganism (using HMMs)

7. MNXR101468, EC 1.3.1.70
   NADPH + H+ + 4alpha-Methyl-5alpha-ergosta-8,14,24(28)-trien-3beta-ol <-> NADP+ + 4alpha-Methylfecosterol  (system)
   Genes: EGW12250.1
   Note: Included by getKEGGModelForOrganism (using HMMs)

8. MNXR111112, EC 5.3.3.5
   4alpha-Methylfecosterol <-> 24-Methylenelophenol  (system)
   Genes: EGW06114.1
   Note: Included by getKEGGModelForOrganism (using HMMs)

9. calciol,NADPH-hemoprotein reductase:oxygen oxidoreductase (25-hydroxylating) (MNXR148263), EC 1.14.14.24
   H2O + Calcidiol + [Oxidized NADPH---hemoprotein reductase] <-> Oxygen + [Reduced NADPH---hemoprotein reductase] + Vitamin D3  (system)
   Genes: EGV99309.1
   Note: Included by getKEGGModelForOrganism (using HMMs)

10. (S)-2,3-Epoxysqualene mutase (cyclizing, cycloartenol-forming) (MNXR96454), EC 5.4.99.8
   (S)-2,3-Epoxysqualene <-> Cycloartenol  (system)
   Genes: EGV98031.1
   Note: Included by getKEGGModelForOrganism (using HMMs)

11. 5alpha-Cholest-7-en-3beta-ol delta7-delta8-isomerase (MNXR96687), EC 5.3.3.5
   Lathosterol <-> 5alpha-Cholest-8-en-3beta-ol  (system)
   Genes: EGW06114.1
   Note: Included by getKEGGModelForOrganism (using HMMs)

12. calcidiol,adrenodoxin:oxygen oxidoreductase (1-hydroxylating) (MNXR108292), EC 1.14.15.18
   Oxygen + 2 H+ + 2 Reduced adrenal ferredoxin + Calcidiol <-> H2O + Oxidized adrenal ferredoxin + Calcitriol  (system)
   Genes: EGW02290.1
   Note: Included by getKEGGModelForOrganism (using HMMs)

13. calcitriol,adrenodoxin:oxygen oxidoreductase (24-hydroxylating) (MNXR150547), EC 1.14.15.16
   Oxygen + 2 H+ + 2 Reduced adrenal ferredoxin + Calcitriol <-> H2O + 2 Oxidized adrenal ferredoxin + Calcitetrol  (system)
   Genes: EGW03737.1
   Note: Included by getKEGGModelForOrganism (using HMMs)

14. calcidiol,adrenodoxin:oxygen oxidoreductase (24-hydroxylating) (MNXR150549), EC 1.14.15.16
   Oxygen + 2 H+ + 2 Reduced adrenal ferredoxin + Calcidiol <-> H2O + 2 Oxidized adrenal ferredoxin + Secalciferol  (system)
   Genes: EGW03737.1
   Note: Included by getKEGGModelForOrganism (using HMMs)

15. delta8,24-Cholestadien-3beta-ol delta7-delta8-isomerase (MNXR96689), EC 5.3.3.5
   Zymosterol <-> 5alpha-Cholesta-7,24-dien-3beta-ol  (system)
   Genes: EGW06114.1
   Note: Included by getKEGGModelForOrganism (using HMMs)

16. lathosterol,ferrocytochrome b5:oxygen oxidoreductase 5,6-dehydrogenating (MNXR149811), EC 1.14.19.20
   Oxygen + 2 H+ + 2 Ferrocytochrome b5 + Lathosterol <-> 2 H2O + 2 Ferricytochrome b5 + 7-Dehydrocholesterol  (system)
   Genes: EGW10638.1
   Note: Included by getKEGGModelForOrganism (using HMMs)

17. delta7-avenasterol,ferrocytochrome b5:oxygen oxidoreductase 5,6-dehydrogenating (MNXR149939), EC 1.14.19.20
   Oxygen + 2 H+ + 2 Ferrocytochrome b5 + Delta7-Avenasterol <-> 2 H2O + 2 Ferricytochrome b5 + 5-Dehydroavenasterol  (system)
   Genes: EGW10638.1
   Note: Included by getKEGGModelForOrganism (using HMMs)

18. episterol,ferrocytochrome b5:oxygen oxidoreductase 5,6-dehydrogenating (MNXR111126), EC 1.14.19.20
   Oxygen + 2 H+ + 2 Ferrocytochrome b5 + Episterol <-> 2 H2O + 2 Ferricytochrome b5 + 5-Dehydroepisterol  (system)
   Genes: EGW10638.1
   Note: Included by getKEGGModelForOrganism (using HMMs)

19. MNXR111120, EC 1.3.1.21
   5-Dehydroepisterol <-> 24-Methylenecholesterol  (system)
   Genes: EGW01927.1
   Note: Included by getKEGGModelForOrganism (using HMMs)

20. 14-demethyllanosterol,ferrocytochrome-b5:oxygen oxidoreductase (hydroxylating) (MNXR149952), EC 1.14.18.9
   3 Oxygen + 6 H+ + 6 Ferrocytochrome b5 + 14-Demethyllanosterol <-> 4 H2O + 6 Ferricytochrome b5 + 4alpha-Methylzymosterol-4-carboxylate  (system)
   Genes: EGV92637.1
   Note: Included by getKEGGModelForOrganism (using HMMs)

21. MNXR95038, EC 1.1.1.170
   NADP+ + 4alpha-Methylzymosterol-4-carboxylate <-> NADPH + CO2 + H+ + 3-Keto-4-methylzymosterol  (system)
   Genes: EGV94139.1 or EGW03873.1
   Note: Included by getKEGGModelForOrganism (using HMMs)

22. 4alpha-methylzymosterol:NADP+ 3-oxidoreductase (MNXR111123), EC 1.1.1.270
   NADPH + H+ + 3-Keto-4-methylzymosterol <-> NADP+ + 4alpha-Methylzymosterol  (system)
   Genes: EGW06167.1
   Note: Included by getKEGGModelForOrganism (using HMMs)

23. MNXR149941, EC 1.3.1.21
   5-Dehydroavenasterol <-> Isofucosterol  (system)
   Genes: EGW01927.1
   Note: Included by getKEGGModelForOrganism (using HMMs)

24. Cholesterol:NAD+ delta7-oxidoreductase (MNXR107000), EC 1.3.1.21
   NAD+ + Cholesterol <-> NADH + H+ + 7-Dehydrocholesterol  (system)
   Genes: EGW01927.1
   Note: Included by getKEGGModelForOrganism (using HMMs)

25. cholesterol:NADP+ delta7-oxidoreductase (MNXR97384), EC 1.3.1.21
   NADP+ + Cholesterol <-> NADPH + H+ + 7-Dehydrocholesterol  (system)
   Genes: EGW01927.1
   Note: Included by getKEGGModelForOrganism (using HMMs)

26. Acyl-CoA:cholesterol O-acyltransferase (MNXR147317), EC 2.3.1.26
   Acyl-CoA + Cholesterol <-> CoA + Cholesterol ester  (system)
   Genes: EGW13369.1 or EGV96019.1
   Note: Included by getKEGGModelForOrganism (using HMMs)

27. cholesterol ester acylhydrolase (MNXR147321), EC 3.1.1.13
   H2O + Cholesterol ester -> Fatty acid + Cholesterol  (system)
   Genes: EGW11230.1 or EGW02956.1 or EGW14226.1 or EGV93902.1 or EGV91928.1 or EGV91935.1 or EGV91924.1 or EGV91926.1 or EGV91921.1 or EGV91922.1 or EGV91923.1
   Note: Included by getKEGGModelForOrganism (using HMMs)